Cardiolipin Biosynthesis CL(a-13:0/i-18:0/i-13:0/i-24:0) (SMP0047332, PW048238)

Organism: Homo sapiens
Category: Disease

Summary:
Cardiolipin (CL) is an important component of the inner mitochondrial membrane where it constitutes about 20% of the total lipid composition. It is essential for the optimal function of numerous enzymes that are involved in mitochondrial energy metabolism. (Wikipedia) Cardiolipin biosynthesis occurs mainly in the mitochondria, but there also exists an alternative synthesis route for CDP-diacylglycerol that takes place in the endoplasmic reticulum. This second route may supplement this pathway. All membrane-localized enzymes are coloured dark green in the image. First, dihydroxyacetone phosphate (or glycerone phosphate) from glycolysis is used by the cytosolic enzyme glycerol-3-phosphate dehydrogenase [NAD(+)] to synthesize sn-glycerol 3-phosphate. Second, the mitochondrial outer membrane enzyme glycerol-3-phosphate acyltransferase esterifies an acyl-group to the sn-1 position of sn-glycerol 3-phosphate to form 1-acyl-sn-glycerol 3-phosphate (lysophosphatidic acid or LPA). Third, the enzyme 1-acyl-sn-glycerol-3-phosphate acyltransferase converts LPA into phosphatidic acid (PA or 1,2-diacyl-sn-glycerol 3-phosphate) by esterifying an acyl-group to the sn-2 position of the glycerol backbone. PA is then transferred to the inner mitochondrial membrane to continue cardiolipin synthesis. Fourth, magnesium-dependent phosphatidate cytidylyltransferase catalyzes the conversion of PA into CDP-diacylglycerol. Fifth, CDP-diacylglycerol--glycerol-3-phosphate 3-phosphatidyltransferase synthesizes phosphatidylglycerophosphate (PGP). Sixth, phosphatidylglycerophosphatase and protein-tyrosine phosphatase dephosphorylates PGP to form phosphatidylglycerol (PG). Last, cardiolipin synthase catalyzes the synthesis of cardiolipin by transferring a phosphatidyl group from a second CDP-diacylglycerol to PG. It requires a divalent metal cation cofactor. Newly synthesized cardiolipins undergo remodeling, a process carried out by the enzyme tafazzin. A mutated tafazzin gene disrupts this post-synthetic remodeling and causes Barth syndrome (BTHS), an X-linked human disease (PMID: 16973164). BTHS patients seem to lack acyl specificity and consequently, many potential cardiolipin species can exist (PMID: 16226238).

Steps:
1. NADH + Dihydroxyacetone phosphate + Hydrogen Ion => NAD + Glycerol 3-phosphate; enzyme: Glycerol-3-phosphate dehydrogenase [NAD(+)], cytoplasmic (GPD1)
2. Anteisotridecanoyl-CoA + Glycerol 3-phosphate => Coenzyme A + LPA(a-13:0/0:0); enzyme: Glycerol-3-phosphate acyltransferase 1, mitochondrial (GPAM)
3. Isooctadecanoyl-CoA + LPA(a-13:0/0:0) => Coenzyme A + PA(a-13:0/i-18:0); enzyme: 1-acyl-sn-glycerol-3-phosphate acyltransferase epsilon (AGPAT5)
4. Cytidine triphosphate + PA(a-13:0/i-18:0) => CDP-DG(a-13:0/i-18:0) + Pyrophosphate; enzyme: Phosphatidate cytidylyltransferase 2 (CDS2); EC 2.7.7.41
5. CDP-DG(a-13:0/i-18:0) + Glycerol 3-phosphate => Cytidine monophosphate + PGP(a-13:0/i-18:0); enzyme: CDP-diacylglycerol--glycerol-3-phosphate 3-phosphatidyltransferase, mitochondrial (PGS1); EC 2.7.8.5
6. Water + PGP(a-13:0/i-18:0) => PG(a-13:0/i-18:0) + Phosphate; enzyme: Phosphatidylglycerophosphatase and protein-tyrosine phosphatase 1 (PTPMT1)
7. PG(a-13:0/i-18:0) + CDP-DG(i-13:0/i-24:0) => Cytidine monophosphate + CL(a-13:0/i-18:0/i-13:0/i-24:0); enzyme: Cardiolipin synthase (CRLS1)

Linked pathways:
Glycolysis via Dihydroxyacetone phosphate

Proteins:
Phosphatidate cytidylyltransferase 2 (CDS2, O95674); Cardiolipin synthase (CRLS1, Q9UJA2); CDP-diacylglycerol--glycerol-3-phosphate 3-phosphatidyltransferase, mitochondrial (PGS1, Q32NB8); Glycerol-3-phosphate acyltransferase 1, mitochondrial (GPAM, Q9HCL2); Glycerol-3-phosphate dehydrogenase [NAD(+)], cytoplasmic (GPD1, P21695); Phosphatidylglycerophosphatase and protein-tyrosine phosphatase 1 (PTPMT1, Q8WUK0); 1-acyl-sn-glycerol-3-phosphate acyltransferase epsilon (AGPAT5, Q9NUQ2)

Metabolites:
Anteisotridecanoyl-CoA; CDP-DG(a-13:0/i-18:0); CDP-DG(i-13:0/i-24:0); CL(a-13:0/i-18:0/i-13:0/i-24:0); Coenzyme A; Cytidine monophosphate; Cytidine triphosphate; Dihydroxyacetone phosphate; Glycerol 3-phosphate; Hydrogen Ion; Isooctadecanoyl-CoA; LPA(a-13:0/0:0); NAD; NADH; PA(a-13:0/i-18:0); PG(a-13:0/i-18:0); PGP(a-13:0/i-18:0); Phosphate; Pyrophosphate; Water

References:
PMID 16678169, PMID 21173190, PMID 22409430, PMID 18238778, PMID 16460752, PMID 24549054, PMID 7772607, PMID 14702039, PMID 17974005